A KEGG organism pathway
Organism: Veillonella atypica (Prokaryotes > Bacteria > other Bacillota > Veillonella) (part 5 of 5)
Genes are placed on KEGG's reference pathway by orthology. The organism may not use every step.

## Further reactions
  alpha-D-Ribose 1-phosphate <=> D-Ribose 5-phosphate (R01057, EC 5.4.2.2, 5.4.2.7). Catalysed by phosphoglucomutase: B7L28_07890; phosphopentomutase: B7L28_03725.
  UMP <=> UTP. UTP + H2O <=> UMP + Diphosphate (R00662, EC 3.6.1.9, 3.6.1.-). Catalysed by nucleoside triphosphate diphosphatase: B7L28_06845; nucleoside triphosphate pyrophosphatase: B7L28_06190.
  UMP <=> Uridine. UMP + H2O <=> Uridine + Orthophosphate (R00963, EC 3.1.3.5). Catalysed by 5'/3'-nucleotidase: B7L28_05140.
  UMP <=> Uracil. UMP + Diphosphate <=> Uracil + 5-Phospho-alpha-D-ribose 1-diphosphate (R00966, EC 2.4.2.9). Catalysed by uracil phosphoribosyltransferase: B7L28_05390; pyrimidine operon attenuation protein / uracil phosphoribosyltransferase: B7L28_06215.
  Thiamin diphosphate <=> Thiamin triphosphate. Thiamin diphosphate + ADP <=> Thiamin triphosphate + AMP (R11319, EC 2.7.4.3). Catalysed by adenylate kinase: B7L28_07490.
  2-Polyprenyl-6-methoxy-1,4-benzoquinone <=> 2-Polyprenyl-3-methyl-6-methoxy-1,4-benzoquinone. 2-Polyprenyl-6-methoxy-1,4-benzoquinone + S-Adenosyl-L-methionine <=> 2-Polyprenyl-3-methyl-6-methoxy-1,4-benzoquinone + S-Adenosyl-L-homocysteine (R08774). Catalysed by demethylmenaquinone methyltransferase / 2-methoxy-6-polyprenyl-1,4-benzoquinol methylase: B7L28_02420.
  Links Ubiquinol and Ubiquinone. 2 Ubiquinol + Oxygen + 4 H+ <=> 2 Ubiquinone + 2 H2O + 4 H+ (R11325, EC 7.1.1.7). Catalysed by cytochrome bd ubiquinol oxidase subunit I: B7L28_02470; cytochrome bd ubiquinol oxidase subunit II: B7L28_02475.
  L-Homocysteine <=> L-Methionine. S-Methyl-L-methionine + L-Homocysteine <=> 2 L-Methionine (R11063, EC 2.1.1.10). Catalysed by homocysteine S-methyltransferase: B7L28_01895.
  meso-2,6-Diaminoheptanedioate <=> UDP-N-acetylmuramoyl-L-alanyl-gamma-D-glutamyl-meso-2,6-diaminopimelate. ATP + UDP-N-acetylmuramoyl-L-alanyl-D-glutamate + meso-2,6-Diaminoheptanedioate <=> ADP + Orthophosphate + UDP-N-acetylmuramoyl-L-alanyl-gamma-D-glutamyl-meso-2,6-diaminopimelate (R02788, EC 6.3.2.13). Catalysed by UDP-N-acetylmuramoyl-L-alanyl-D-glutamate--2,6-diaminopimelate ligase: B7L28_05515.
  UDP-N-acetylmuramoyl-L-alanyl-gamma-D-glutamyl-meso-2,6-diaminopimelate <=> UDP-N-acetylmuramoyl-L-alanyl-D-glutamyl-6-carboxy-L-lysyl-D-alanyl-D-alanine. ATP + UDP-N-acetylmuramoyl-L-alanyl-gamma-D-glutamyl-meso-2,6-diaminopimelate + D-Alanyl-D-alanine <=> ADP + Orthophosphate + UDP-N-acetylmuramoyl-L-alanyl-D-glutamyl-6-carboxy-L-lysyl-D-alanyl-D-alanine (R04617, EC 6.3.2.10). Catalysed by UDP-N-acetylmuramoyl-tripeptide--D-alanyl-D-alanine ligase: B7L28_05510.
  UDP-N-acetylmuramoyl-L-alanyl-D-glutamyl-6-carboxy-L-lysyl-D-alanyl-D-alanine <=> Undecaprenyl-diphospho-N-acetylmuramoyl-L-alanyl-D-glutamyl-meso-2,6-diaminopimeloyl-D-alanyl-D-alanine. UDP-N-acetylmuramoyl-L-alanyl-D-glutamyl-6-carboxy-L-lysyl-D-alanyl-D-alanine + di-trans,poly-cis-Undecaprenyl phosphate <=> UMP + Undecaprenyl-diphospho-N-acetylmuramoyl-L-alanyl-D-glutamyl-meso-2,6-diaminopimeloyl-D-alanyl-D-alanine (R05630, EC 2.7.8.13). Catalysed by phospho-N-acetylmuramoyl-pentapeptide-transferase: B7L28_05505.
  Undecaprenyl-diphospho-N-acetylmuramoyl-L-alanyl-D-glutamyl-meso-2,6-diaminopimeloyl-D-alanyl-D-alanine <=> Undecaprenyl-diphospho-N-acetylmuramoyl-(N-acetylglucosamine)-L-alanyl-D-glutamyl-meso-2,6-diaminopimeloyl-D-alanyl-D-alanine. Undecaprenyl-diphospho-N-acetylmuramoyl-L-alanyl-D-glutamyl-meso-2,6-diaminopimeloyl-D-alanyl-D-alanine + UDP-N-acetyl-alpha-D-glucosamine <=> Undecaprenyl-diphospho-N-acetylmuramoyl-(N-acetylglucosamine)-L-alanyl-D-glutamyl-meso-2,6-diaminopimeloyl-D-alanyl-D-alanine + UDP (R05032, EC 2.4.1.227). Catalysed by UDP-N-acetylglucosamine--N-acetylmuramyl-(pentapeptide) pyrophosphoryl-undecaprenol N-acetylglucosamine transferase: B7L28_05495.
  UDP-glucose <=> D-Glucose 1-phosphate. UDP-glucose + H2O <=> UMP + D-Glucose 1-phosphate (R00287, EC 3.6.1.9). Catalysed by nucleoside triphosphate diphosphatase: B7L28_06845.
  D-Glucuronolactone <=> D-Glucarate. D-Glucuronolactone + NAD+ + 2 H2O <=> D-Glucarate + NADH + H+ (R02957, EC 1.2.1.3). Catalysed by aldehyde dehydrogenase (NAD+): B7L28_07005.
  O-Succinyl-L-homoserine <=> 2-Oxobutanoate. O-Succinyl-L-homoserine + H2O <=> 2-Oxobutanoate + Succinate + Ammonia (R00999, EC 2.5.1.48). Catalysed by cystathionine gamma-synthase: B7L28_01495.
  O-Succinyl-L-homoserine <=> L-Homocysteine. O-Succinyl-L-homoserine + Hydrogen sulfide <=> L-Homocysteine + Succinate (R01288, EC 2.5.1.48). Catalysed by cystathionine gamma-synthase: B7L28_01495.
  Indole-3-acetaldehyde <=> Indole-3-acetate. Indole-3-acetaldehyde + NAD+ + H2O <=> Indole-3-acetate + NADH + H+ (R02678, EC 1.2.1.3). Catalysed by aldehyde dehydrogenase (NAD+): B7L28_07005.
  Nicotinate D-ribonucleotide <=> Nicotinate. Nicotinate D-ribonucleotide + Diphosphate + ADP + Orthophosphate <=> Nicotinate + 5-Phospho-alpha-D-ribose 1-diphosphate + ATP + H2O + H+ (R01724, EC 6.3.4.21). Catalysed by nicotinate phosphoribosyltransferase: B7L28_01545.
  Nicotinate <=> Nicotinamide. Nicotinamide + H2O <=> Nicotinate + Ammonia (R01268, EC 3.5.1.19). Catalysed by nicotinamidase/pyrazinamidase: B7L28_08875.
  Nicotinate D-ribonucleotide <=> Deamino-NAD+. Deamino-NAD+ + H2O <=> AMP + Nicotinate D-ribonucleotide (R03004, EC 3.6.1.9). Catalysed by nucleoside triphosphate diphosphatase: B7L28_06845.
  Nicotinate D-ribonucleotide <=> Nicotinate D-ribonucleoside. Nicotinate D-ribonucleotide + H2O <=> Nicotinate D-ribonucleoside + Orthophosphate (R03346, EC 3.1.3.5). Catalysed by 5'/3'-nucleotidase: B7L28_05140.
  NAD+ <=> NADP+. ATP + NAD+ <=> ADP + NADP+ (R00104, EC 2.7.1.23). Catalysed by NAD+ kinase: B7L28_04485.
  dGDP <=> dGTP. dGTP + Pyruvate <=> dGDP + Phosphoenolpyruvate (R01858, EC 2.7.1.40). Catalysed by pyruvate kinase: B7L28_07105.
  dGDP <=> dGMP. ATP + dGMP <=> ADP + dGDP (R02090, EC 2.7.4.8). Catalysed by guanylate kinase: B7L28_04080.
  dCDP <=> dCMP. ATP + dCMP <=> ADP + dCDP (R01665, EC 2.7.4.25). Catalysed by CMP/dCMP kinase: B7L28_04015.
  L-Alanine <=> D-Alanine (R00401, EC 5.1.1.1). Catalysed by alanine racemase: B7L28_01080.
  D-Arginine <=> 5-Guanidino-2-oxopentanoate. D-Arginine + 2-Oxo acid <=> 5-Guanidino-2-oxopentanoate + D-Amino acid (R02924, EC 2.6.1.21). Catalysed by D-alanine transaminase: B7L28_02230.
  Indole <=> L-Tryptophan. L-Serine + Indole <=> L-Tryptophan + H2O (R00674, EC 4.2.1.20). Catalysed by tryptophan synthase alpha chain: B7L28_01475; tryptophan synthase beta chain: B7L28_01470.
  Pyridoxamine phosphate <=> Pyridoxamine. ATP + Pyridoxamine <=> ADP + Pyridoxamine phosphate (R02493, EC 2.7.1.35). Catalysed by pyridoxine kinase: B7L28_02495.
  Thymine <=> Thymidine. Thymidine + Orthophosphate <=> Thymine + 2-Deoxy-D-ribose 1-phosphate (R01570, EC 2.4.2.2). Catalysed by pyrimidine-nucleoside phosphorylase: deoA.
  dTTP <=> dTMP. dTTP + H2O <=> dTMP + Diphosphate (R11323, EC 3.6.1.9, 3.6.1.-). Catalysed by nucleoside triphosphate diphosphatase: B7L28_06845; nucleoside triphosphate pyrophosphatase: B7L28_06190.
  Thymidine <=> dTMP. dTMP + H2O <=> Thymidine + Orthophosphate (R01569, EC 3.1.3.5, 3.1.3.89). Catalysed by 5'/3'-nucleotidase: B7L28_05140; 5'-deoxynucleotidase: B7L28_01575.
  7,8-Diaminononanoate <=> 8-Amino-7-(carboxyamino)nonanoate. 7,8-Diaminononanoate + CO2 <=> 8-Amino-7-(carboxyamino)nonanoate (R12933, EC 6.3.3.3). Catalysed by dethiobiotin synthetase: B7L28_01010.
  Biotin <=> Biotinyl-5'-AMP. ATP + Biotin <=> Diphosphate + Biotinyl-5'-AMP (R01074, EC 6.3.4.15). Catalysed by BirA family transcriptional regulator, biotin operon repressor / biotin---[acetyl-CoA-carboxylase] ligase: B7L28_02625.
  Biotinyl-5'-AMP <=> Holo-[carboxylase]. Biotinyl-5'-AMP + Apo-[carboxylase] <=> AMP + Holo-[carboxylase] (R05145, EC 6.3.4.15). Catalysed by BirA family transcriptional regulator, biotin operon repressor / biotin---[acetyl-CoA-carboxylase] ligase: B7L28_02625.
  HCO3- <=> CO2. HCO3- + H+ <=> CO2 + H2O (R10092, EC 4.2.1.1). Catalysed by carbonic anhydrase: B7L28_01005, B7L28_06620.
  S-Adenosyl-L-homocysteine <=> S-Inosyl-L-homocysteine. S-Adenosyl-L-homocysteine + H2O <=> S-Inosyl-L-homocysteine + Ammonia (R00193, EC 3.5.4.28). Catalysed by 5-methylthioadenosine/S-adenosylhomocysteine deaminase: B7L28_04570.
  Tetrahydrobiopterin <=> 7,8-Dihydrobiopterin. Tetrahydrobiopterin + NADP+ <=> 7,8-Dihydrobiopterin + NADPH + H+ (R11765, EC 1.5.1.3). Catalysed by dihydrofolate reductase: B7L28_07015.
  Molybdoenzyme molybdenum cofactor <=> Guanylyl molybdenum cofactor. Molybdoenzyme molybdenum cofactor + GTP <=> Guanylyl molybdenum cofactor + Diphosphate (R11581, EC 2.7.7.77). Catalysed by molybdopterin-guanine dinucleotide biosynthesis protein: B7L28_06495.
  Molybdoenzyme molybdenum cofactor <=> Cytidylyl molybdenum cofactor. Molybdoenzyme molybdenum cofactor + CTP <=> Cytidylyl molybdenum cofactor + Diphosphate (R11582, EC 2.7.7.76). Catalysed by molybdenum cofactor cytidylyltransferase: B7L28_01605.
  5-Oxoproline <=> L-Glutamate. ATP + 5-Oxoproline + 2 H2O <=> ADP + Orthophosphate + L-Glutamate (R00251, EC 3.5.2.9). Catalysed by 5-oxoprolinase (ATP-hydrolysing) subunit A: B7L28_02350.
  Propanoate <=> Propanoyl phosphate. ATP + Propanoate <=> ADP + Propanoyl phosphate (R01353, EC 2.7.2.1). Catalysed by acetate kinase: B7L28_06200.
  D-Tagatose 6-phosphate <=> D-Tagatose 1,6-bisphosphate. D-Tagatose 6-phosphate + ATP <=> D-Tagatose 1,6-bisphosphate + ADP (R03236, EC 2.7.1.11). Catalysed by 6-phosphofructokinase 1: B7L28_05290.
  D-Tagatose 6-phosphate <=> D-Tagatose 1,6-bisphosphate. CTP + D-Tagatose 6-phosphate <=> CDP + D-Tagatose 1,6-bisphosphate (R03237, EC 2.7.1.11). Catalysed by 6-phosphofructokinase 1: B7L28_05290.
  D-Tagatose 6-phosphate <=> D-Tagatose 1,6-bisphosphate. UTP + D-Tagatose 6-phosphate <=> UDP + D-Tagatose 1,6-bisphosphate (R03238, EC 2.7.1.11). Catalysed by 6-phosphofructokinase 1: B7L28_05290.
  D-Tagatose 6-phosphate <=> D-Tagatose 1,6-bisphosphate. ITP + D-Tagatose 6-phosphate <=> IDP + D-Tagatose 1,6-bisphosphate (R03239, EC 2.7.1.11). Catalysed by 6-phosphofructokinase 1: B7L28_05290.
  4-Aminobutyraldehyde <=> 4-Aminobutanoate. 4-Aminobutyraldehyde + NADP+ + H2O <=> 4-Aminobutanoate + NADPH + H+ (R01986, EC 1.2.1.3). Catalysed by aldehyde dehydrogenase (NAD+): B7L28_07005.
  4-Aminobutyraldehyde <=> 4-Aminobutanoate. 4-Aminobutyraldehyde + NAD+ + H2O <=> 4-Aminobutanoate + NADH + H+ (R02549, EC 1.2.1.3). Catalysed by aldehyde dehydrogenase (NAD+): B7L28_07005.
  3'-Phosphoadenylyl sulfate <=> Adenylyl sulfate. 3'-Phosphoadenylyl sulfate + H2O <=> Adenylyl sulfate + Orthophosphate (R00508, EC 3.1.3.7). Catalysed by bifunctional oligoribonuclease and PAP phosphatase NrnA: B7L28_03785.
  sn-Glycerol 3-phosphate <=> Glycerone phosphate. sn-Glycerol 3-phosphate + NAD+ <=> Glycerone phosphate + NADH + H+ (R00842, EC 1.1.1.94). Catalysed by glycerol-3-phosphate dehydrogenase (NAD(P)+): B7L28_04040.
  sn-Glycerol 3-phosphate <=> Glycerone phosphate. sn-Glycerol 3-phosphate + NADP+ <=> Glycerone phosphate + NADPH + H+ (R00844, EC 1.1.1.94). Catalysed by glycerol-3-phosphate dehydrogenase (NAD(P)+): B7L28_04040.
  sn-Glycerol 3-phosphate <=> 1-Acyl-sn-glycerol 3-phosphate. Acyl phosphate + sn-Glycerol 3-phosphate <=> 1-Acyl-sn-glycerol 3-phosphate + Orthophosphate (R12241, EC 2.3.1.275). Catalysed by acyl phosphate:glycerol-3-phosphate acyltransferase: B7L28_04035.
  1,2-Diacyl-sn-glycerol <=> Phosphatidate. ATP + 1,2-Diacyl-sn-glycerol <=> ADP + Phosphatidate (R02240, EC 2.7.1.107). Catalysed by diacylglycerol kinase (ATP): B7L28_08650.
  1,2-Diacyl-sn-glycerol <=> 3-D-Glucosyl-1,2-diacylglycerol. UDP-glucose + 1,2-Diacyl-sn-glycerol <=> UDP + 3-D-Glucosyl-1,2-diacylglycerol (R02689, EC 2.4.1.315). Catalysed by processive 1,2-diacylglycerol beta-glucosyltransferase: B7L28_06835.
  3-D-Glucosyl-1,2-diacylglycerol <=> Diglucosyldiacylglycerol. 3-D-Glucosyl-1,2-diacylglycerol + UDP-glucose <=> Diglucosyldiacylglycerol + UDP (R04377, EC 2.4.1.315). Catalysed by processive 1,2-diacylglycerol beta-glucosyltransferase: B7L28_06835.
  Ethylene glycol <=> Glycolaldehyde. Ethylene glycol + NAD+ <=> Glycolaldehyde + NADH + H+ (R01781, EC 1.1.1.77). Catalysed by lactaldehyde reductase: B7L28_09105.
  Pectate <=> 4-(4-Deoxy-alpha-D-gluc-4-enuronosyl)-D-galacturonate. Pectate <=> 4-(4-Deoxy-alpha-D-gluc-4-enuronosyl)-D-galacturonate + Pectate (R02361, EC 4.2.2.2). Catalysed by pectate lyase: B7L28_08975.
  D-Glucose 6-phosphate <=> D-Fructose 6-phosphate (R00771, EC 5.3.1.9). Catalysed by glucose-6-phosphate isomerase: B7L28_03165.
  D-Ornithine <=> 5-Amino-2-oxopentanoic acid. D-Ornithine + 2-Oxo acid <=> 5-Amino-2-oxopentanoic acid + D-Amino acid (R02459, EC 2.6.1.21). Catalysed by D-alanine transaminase: B7L28_02230.
  Cys-Gly <=> Glycine + L-Cysteine. Cys-Gly + H2O <=> L-Cysteine + Glycine (R00899, EC 3.4.13.-). Catalysed by dipeptidase D: B7L28_01540.
  R-S-Cysteinylglycine <=> S-Substituted L-cysteine. R-S-Cysteinylglycine + H2O <=> S-Substituted L-cysteine + Glycine (R04951, EC 3.4.13.-). Catalysed by dipeptidase D: B7L28_01540.
  Nitroalkane <=> Nitrite. Ethylnitronate + Oxygen + Reduced FMN <=> Acetaldehyde + Nitrite + FMN + H2O (R00025, EC 1.13.12.16). Catalysed by nitronate monooxygenase: B7L28_03380.
  (R,R)-Tartaric acid <=> Oxaloacetate. (R,R)-Tartaric acid <=> Oxaloacetate + H2O (R00339, EC 4.2.1.32). Catalysed by L(+)-tartrate dehydratase alpha subunit: B7L28_06465; L(+)-tartrate dehydratase beta subunit: B7L28_06460.
  L-Asparagine <=> L-Aspartate. L-Asparagine + H2O <=> L-Aspartate + Ammonia (R00485, EC 3.5.1.1). Catalysed by L-asparaginase: B7L28_01555.
  ITP <=> IMP. ITP + H2O <=> IMP + Diphosphate (R00720, EC 3.6.1.66). Catalysed by XTP/dITP diphosphohydrolase: B7L28_02305; nucleoside triphosphate diphosphatase: B7L28_06845.
  ITP <=> IDP. ATP + IDP <=> ADP + ITP (R00722, EC 2.7.4.6). Catalysed by nucleoside-diphosphate kinase: B7L28_04375.
  D-Ribose <=> D-Ribose 5-phosphate. ATP + D-Ribose <=> ADP + D-Ribose 5-phosphate (R01051, EC 2.7.1.15). Catalysed by ribokinase: B7L28_01200.
  ADP-ribose <=> D-Ribose 5-phosphate. ADP-ribose + H2O <=> AMP + D-Ribose 5-phosphate (R01054, EC 3.6.1.13, 3.6.1.-). Catalysed by ADP-ribose diphosphatase: B7L28_03720.
  O-Acetyl-L-homoserine <=> L-Homocysteine. O-Acetyl-L-homoserine + Hydrogen sulfide <=> L-Homocysteine + Acetate (R01287, EC 2.5.1.49). Catalysed by O-acetylhomoserine (thiol)-lyase: B7L28_01510.
  2-Oxosuccinamate <=> Oxaloacetate. 2-Oxosuccinamate + H2O <=> Oxaloacetate + Ammonia (R00348, EC 3.5.1.3). Catalysed by omega-amidase: B7L28_02070.
  Cob(I)alamin <=> Cobamide coenzyme. ATP + Cob(I)alamin <=> Triphosphate + Cobamide coenzyme (R01492, EC 2.5.1.17). Catalysed by cob(I)alamin adenosyltransferase: B7L28_04380; cob(I)alamin adenosyltransferase: B7L28_05575, B7L28_09350.
  Deoxycytidine <=> dCMP. dCMP + H2O <=> Deoxycytidine + Orthophosphate (R01664, EC 3.1.3.5, 3.1.3.89). Catalysed by 5'/3'-nucleotidase: B7L28_05140; 5'-deoxynucleotidase: B7L28_01575.
  (R)-S-Lactoylglutathione <=> (R)-Lactate. (R)-S-Lactoylglutathione + H2O <=> Glutathione + (R)-Lactate (R01736, EC 3.1.2.6). Catalysed by hydroxyacylglutathione hydrolase: B7L28_03955, B7L28_06090.
  O-Acetyl-L-homoserine <=> L-Homoserine. Acetyl-CoA + L-Homoserine <=> CoA + O-Acetyl-L-homoserine (R01776, EC 2.3.1.31). Catalysed by homoserine O-succinyltransferase/O-acetyltransferase: B7L28_01505.
  O-Acetyl-L-homoserine <=> L-Homocysteine. O-Acetyl-L-homoserine + Thiosulfate + Thioredoxin + H+ <=> L-Homocysteine + Sulfite + Thioredoxin disulfide + Acetate (R02026). Catalysed by cystathionine gamma-synthase: B7L28_01495; O-acetylhomoserine (thiol)-lyase: B7L28_01510.
  Imidazole-4-acetaldehyde <=> Imidazole-4-acetate. Imidazole-4-acetaldehyde + NAD+ + H2O <=> Imidazole-4-acetate + NADH + H+ (R04065, EC 1.2.1.3). Catalysed by aldehyde dehydrogenase (NAD+): B7L28_07005.
  Propane-1,2-diol <=> (S)-Lactaldehyde. Propane-1,2-diol + NAD+ <=> (S)-Lactaldehyde + NADH + H+ (R02257, EC 1.1.1.77). Catalysed by lactaldehyde reductase: B7L28_09105.
  Nicotinamide-beta-riboside <=> Nicotinamide D-ribonucleotide. Nicotinamide D-ribonucleotide + H2O <=> Nicotinamide-beta-riboside + Orthophosphate (R02323, EC 3.1.3.5). Catalysed by 5'/3'-nucleotidase: B7L28_05140.
  Nicotinamide D-ribonucleotide <=> NAD+. NAD+ + H2O <=> AMP + Nicotinamide D-ribonucleotide (R00103, EC 3.6.1.9). Catalysed by nucleoside triphosphate diphosphatase: B7L28_06845.
  Nicotinamide D-ribonucleotide <=> NAD+. ATP + Nicotinamide D-ribonucleotide <=> Diphosphate + NAD+ (R00137, EC 2.7.7.18). Catalysed by nicotinate-nucleotide adenylyltransferase: B7L28_03920.
  Deoxycytidine <=> Deoxyuridine. Deoxycytidine + H2O <=> Deoxyuridine + Ammonia (R02485, EC 3.5.4.5). Catalysed by cytidine deaminase: B7L28_02160.
  Deoxyuridine <=> dUMP. dUMP + H2O <=> Deoxyuridine + Orthophosphate (R02102, EC 3.1.3.5, 3.1.3.89). Catalysed by 5'/3'-nucleotidase: B7L28_05140; 5'-deoxynucleotidase: B7L28_01575.
  Deoxyuridine <=> Uracil. Deoxyuridine + Orthophosphate <=> Uracil + 2-Deoxy-D-ribose 1-phosphate (R02484, EC 2.4.2.2). Catalysed by pyrimidine-nucleoside phosphorylase: deoA.
  (R)-S-Lactoylglutathione <=> Methylglyoxal. (R)-S-Lactoylglutathione <=> Glutathione + Methylglyoxal (R02530, EC 4.4.1.5). Catalysed by lactoylglutathione lyase: B7L28_06935.
  beta-D-Fructose 6-phosphate <=> alpha-D-Glucose 6-phosphate. alpha-D-Glucose 6-phosphate <=> beta-D-Fructose 6-phosphate (R02740, EC 5.3.1.9). Catalysed by glucose-6-phosphate isomerase: B7L28_03165.
  2-Deoxy-D-ribose 1-phosphate <=> 2-Deoxy-D-ribose 5-phosphate (R02749, EC 5.4.2.7). Catalysed by phosphopentomutase: B7L28_03725.
  2-Deoxy-D-ribose 5-phosphate <=> D-Glyceraldehyde 3-phosphate. 2-Deoxy-D-ribose 5-phosphate <=> D-Glyceraldehyde 3-phosphate + Acetaldehyde (R01066, EC 4.1.2.4). Catalysed by deoxyribose-phosphate aldolase: B7L28_02150.
  2-Deoxy-D-ribose 5-phosphate <=> Deoxyribose. 2-Deoxy-D-ribose 5-phosphate + ADP <=> Deoxyribose + ATP (R02750, EC 2.7.1.15). Catalysed by ribokinase: B7L28_01200.
  3-Oxoacyl-[acyl-carrier protein] <=> (3R)-3-Hydroxyacyl-[acyl-carrier protein]. (3R)-3-Hydroxyacyl-[acyl-carrier protein] + NADP+ <=> 3-Oxoacyl-[acyl-carrier protein] + NADPH + H+ (R02767, EC 1.1.1.100). Catalysed by 3-oxoacyl-[acyl-carrier protein] reductase: B7L28_03370.
  (3R)-3-Hydroxyacyl-[acyl-carrier protein] <=> trans-2,3-Dehydroacyl-[acyl-carrier protein]. (3R)-3-Hydroxyacyl-[acyl-carrier protein] <=> trans-2,3-Dehydroacyl-[acyl-carrier protein] + H2O (R10208, EC 4.2.1.59). Catalysed by 3-hydroxyacyl-[acyl-carrier-protein] dehydratase: B7L28_02765.
  UDP-N-acetylmuramoyl-L-alanine <=> UDP-N-acetylmuramoyl-L-alanyl-D-glutamate. ATP + UDP-N-acetylmuramoyl-L-alanine + D-Glutamate <=> ADP + Orthophosphate + UDP-N-acetylmuramoyl-L-alanyl-D-glutamate (R02783, EC 6.3.2.9). Catalysed by UDP-N-acetylmuramoylalanine--D-glutamate ligase: B7L28_05500.
  UDP-N-acetylmuramoyl-L-alanyl-gamma-D-glutamyl-L-lysine <=> UDPMurNAc(oyl-L-Ala-D-gamma-Glu-L-Lys-D-Ala-D-Ala). ATP + UDP-N-acetylmuramoyl-L-alanyl-gamma-D-glutamyl-L-lysine + D-Alanyl-D-alanine <=> ADP + Orthophosphate + UDPMurNAc(oyl-L-Ala-D-gamma-Glu-L-Lys-D-Ala-D-Ala) (R04573, EC 6.3.2.10). Catalysed by UDP-N-acetylmuramoyl-tripeptide--D-alanyl-D-alanine ligase: B7L28_05510.
  UDPMurNAc(oyl-L-Ala-D-gamma-Glu-L-Lys-D-Ala-D-Ala) <=> MurAc(oyl-L-Ala-D-gamma-Glu-L-Lys-D-Ala-D-Ala)-diphospho-undecaprenol. UDPMurNAc(oyl-L-Ala-D-gamma-Glu-L-Lys-D-Ala-D-Ala) + di-trans,poly-cis-Undecaprenyl phosphate <=> UMP + MurAc(oyl-L-Ala-D-gamma-Glu-L-Lys-D-Ala-D-Ala)-diphospho-undecaprenol (R05629, EC 2.7.8.13). Catalysed by phospho-N-acetylmuramoyl-pentapeptide-transferase: B7L28_05505.
  MurAc(oyl-L-Ala-D-gamma-Glu-L-Lys-D-Ala-D-Ala)-diphospho-undecaprenol <=> Undecaprenyl-diphospho-N-acetylmuramoyl-(N-acetylglucosamine)-L-alanyl-gamma-D-glutamyl-L-lysyl-D-alanyl-D-alanine. MurAc(oyl-L-Ala-D-gamma-Glu-L-Lys-D-Ala-D-Ala)-diphospho-undecaprenol + UDP-N-acetyl-alpha-D-glucosamine <=> Undecaprenyl-diphospho-N-acetylmuramoyl-(N-acetylglucosamine)-L-alanyl-gamma-D-glutamyl-L-lysyl-D-alanyl-D-alanine + UDP (R05662, EC 2.4.1.227). Catalysed by UDP-N-acetylglucosamine--N-acetylmuramyl-(pentapeptide) pyrophosphoryl-undecaprenol N-acetylglucosamine transferase: B7L28_05495.
  XTP <=> Xanthosine 5'-phosphate. XTP + H2O <=> Xanthosine 5'-phosphate + Diphosphate (R02720, EC 3.6.1.66). Catalysed by XTP/dITP diphosphohydrolase: B7L28_02305.
  Pantetheine <=> Pantetheine 4'-phosphate. ATP + Pantetheine <=> ADP + Pantetheine 4'-phosphate (R02971, EC 2.7.1.33). Catalysed by type III pantothenate kinase: B7L28_02630.
  3-Mercaptolactate <=> Mercaptopyruvate. 3-Mercaptolactate + NAD+ <=> Mercaptopyruvate + NADH + H+ (R03104, EC 1.1.1.27). Catalysed by L-lactate dehydrogenase: B7L28_02575.
  UDP-N-acetylmuramoyl-L-alanine <=> UDP-N-acetylmuramate. ATP + UDP-N-acetylmuramate + L-Alanine <=> ADP + Orthophosphate + UDP-N-acetylmuramoyl-L-alanine (R03193, EC 6.3.2.8). Catalysed by UDP-N-acetylmuramate--alanine ligase: B7L28_05490.
  O-Acetyl-L-homoserine <=> L-Cystathionine. O-Acetyl-L-homoserine + L-Cysteine <=> L-Cystathionine + Acetate (R03217, EC 2.5.1.48). Catalysed by cystathionine gamma-synthase: B7L28_01495.
  4-Trimethylammoniobutanal <=> 4-Trimethylammoniobutanoate. 4-Trimethylammoniobutanal + NAD+ + H2O <=> 4-Trimethylammoniobutanoate + NADH + H+ (R03283, EC 1.2.1.3). Catalysed by aldehyde dehydrogenase (NAD+): B7L28_07005.
  2-Carboxy-2,5-dihydro-5-oxofuran-2-acetate <=> 2-Oxo-2,3-dihydrofuran-5-acetate. 2-Carboxy-2,5-dihydro-5-oxofuran-2-acetate <=> 2-Oxo-2,3-dihydrofuran-5-acetate + CO2 (R03470, EC 4.1.1.44). Catalysed by 4-carboxymuconolactone decarboxylase: B7L28_08895, B7L28_09125.
  3'-AMP <=> Adenosine. 3'-AMP + H2O <=> Adenosine + Orthophosphate (R01562, EC 3.1.3.6). Catalysed by 5'/3'-nucleotidase: B7L28_05140.
  3'-UMP <=> Uridine. 3'-UMP + H2O <=> Uridine + Orthophosphate (R01877, EC 3.1.3.6). Catalysed by 5'/3'-nucleotidase: B7L28_05140.
  Carbamate <=> Carbamoyl phosphate. ATP + Carbamate <=> ADP + Carbamoyl phosphate (R01395, EC 6.3.5.5). Catalysed by carbamoyl-phosphate synthase large subunit: B7L28_00180; carbamoyl-phosphate synthase small subunit: B7L28_00175.
  L-Selenocysteine <=> L-Alanine + Hydrogen selenide. L-Selenocysteine + Reduced acceptor <=> Hydrogen selenide + L-Alanine + Acceptor (R03599, EC 4.4.1.16). Catalysed by cysteine desulfurase / selenocysteine lyase: B7L28_05025.
  Hydrogen selenide <=> Selenophosphoric acid. ATP + Hydrogen selenide + H2O <=> AMP + Selenophosphoric acid + Orthophosphate (R03595, EC 2.7.9.3). Catalysed by selenide, water dikinase: B7L28_01740.
  Glutaminyl-tRNA <=> L-Glutamine. ATP + L-Glutamine + tRNA(Gln) <=> AMP + Diphosphate + Glutaminyl-tRNA (R03652, EC 6.1.1.18). Catalysed by glutaminyl-tRNA synthetase: B7L28_06380.
  Glutaminyl-tRNA <=> L-Glutamyl-tRNA(Gln). Glutaminyl-tRNA + L-Glutamate + Orthophosphate + ADP <=> L-Glutamyl-tRNA(Gln) + L-Glutamine + ATP + H2O (R03905, EC 6.3.5.7). Catalysed by aspartyl-tRNA(Asn)/glutamyl-tRNA(Gln) amidotransferase subunit A: gatA (B7L28_04830).
  L-Glutamyl-tRNA(Gln) <=> L-Glutamate. ATP + L-Glutamate + tRNA(Gln) <=> AMP + Diphosphate + L-Glutamyl-tRNA(Gln) (R03651, EC 6.1.1.24). Catalysed by nondiscriminating glutamyl-tRNA synthetase: B7L28_04970.
  3'-CMP <=> Cytidine. 3'-CMP + H2O <=> Cytidine + Orthophosphate (R02370, EC 3.1.3.6). Catalysed by 5'/3'-nucleotidase: B7L28_05140.
  5-Hydroxyindoleacetaldehyde <=> 5-Hydroxyindoleacetate. 5-Hydroxyindoleacetaldehyde + NAD+ + H2O <=> 5-Hydroxyindoleacetate + H+ + NADH (R04903, EC 1.2.1.3). Catalysed by aldehyde dehydrogenase (NAD+): B7L28_07005.
  L-Selenocysteine <=> L-Selenocystathionine. O-Phosphorylhomoserine + L-Selenocysteine <=> L-Selenocystathionine + Orthophosphate (R04944, EC 2.5.1.48). Catalysed by cystathionine gamma-synthase: B7L28_01495.
  L-Selenocystathionine <=> Selenohomocysteine. L-Selenocystathionine + H2O <=> Selenohomocysteine + Ammonia + Pyruvate (R04941, EC 4.4.1.13). Catalysed by cysteine-S-conjugate beta-lyase: B7L28_01500, B7L28_08860.
  Selenohomocysteine <=> L-Selenomethionine. Selenohomocysteine + 5-Methyltetrahydropteroyltri-L-glutamate <=> L-Selenomethionine + Tetrahydropteroyltri-L-glutamate (R09365, EC 2.1.1.13). Catalysed by 5-methyltetrahydrofolate--homocysteine methyltransferase: B7L28_09390.
  L-Selenomethionine <=> Selenomethionyl-tRNA(Met). ATP + L-Selenomethionine + tRNA(Met) <=> AMP + Diphosphate + Selenomethionyl-tRNA(Met) (R04773, EC 6.1.1.10). Catalysed by methionyl-tRNA synthetase: B7L28_02965.
  L-Selenocysteine <=> L-Selenocystathionine. O-Succinyl-L-homoserine + L-Selenocysteine <=> L-Selenocystathionine + Succinate (R04946, EC 2.5.1.48). Catalysed by cystathionine gamma-synthase: B7L28_01495.
  Guanosine 3'-phosphate <=> Guanosine. Guanosine 3'-phosphate + H2O <=> Guanosine + Orthophosphate (R02148, EC 3.1.3.6). Catalysed by 5'/3'-nucleotidase: B7L28_05140.
  trans-3-Chloroacrylic acid <=> trans-3-Chloroallyl aldehyde. trans-3-Chloroallyl aldehyde + H2O <=> trans-3-Chloroacrylic acid + 2 H+ (R05237, EC 1.2.1.3). Catalysed by aldehyde dehydrogenase (NAD+): B7L28_07005.
  cis-3-Chloroacrylic acid <=> cis-3-Chloroallyl aldehyde. cis-3-Chloroallyl aldehyde + H2O <=> cis-3-Chloroacrylic acid + 2 H+ (R05238, EC 1.2.1.3). Catalysed by aldehyde dehydrogenase (NAD+): B7L28_07005.
  Chloroacetic acid <=> Chloroacetaldehyde. Chloroacetaldehyde + NAD+ + H2O <=> Chloroacetic acid + NADH + H+ (R05286, EC 1.2.1.3). Catalysed by aldehyde dehydrogenase (NAD+): B7L28_07005.
  Cobalt-precorrin 3 <=> Cobalt-precorrin 4. Cobalt-precorrin 3 + S-Adenosyl-L-methionine <=> Cobalt-precorrin 4 + S-Adenosyl-L-homocysteine (R05809, EC 2.1.1.131). Catalysed by precorrin-3B C17-methyltransferase / cobalt-factor III methyltransferase: B7L28_05655.
  L-Allothreonine <=> L-2-Amino-3-oxobutanoic acid. L-Allothreonine + NADP+ <=> L-2-Amino-3-oxobutanoic acid + NADPH + H+ (R10851, EC 1.1.1.381). Catalysed by 3-hydroxy acid dehydrogenase / malonic semialdehyde reductase: B7L28_00670.
  (S)-2-Aminobutanoate <=> 2-Oxobutanoate. (S)-2-Aminobutanoate + 2-Oxoglutarate <=> 2-Oxobutanoate + L-Glutamate (R10991, EC 2.6.1.42). Catalysed by branched-chain amino acid aminotransferase: B7L28_03550.
  Acyl-[acyl-carrier protein] <=> Acyl phosphate. Acyl-[acyl-carrier protein] + Orthophosphate <=> Acyl phosphate + Acyl-carrier protein (R12240, EC 2.3.1.274). Catalysed by phosphate acyltransferase: B7L28_03350.
  Acyl-[acyl-carrier protein] + Malonyl-[acyl-carrier protein] <=> 3-Oxoacyl-[acyl-carrier protein] + CO2 + Acyl-carrier protein (R02768, EC 2.3.1.179). Catalysed by 3-oxoacyl-[acyl-carrier-protein] synthase II: B7L28_03385.

## Other genes on the map
  B7L28_07835: ATP synthase subunit alpha [K02111; EC 7.1.2.2, 7.2.2.1]
  B7L28_07825: ATP synthase subunit beta [K02112; EC 7.1.2.2, 7.2.2.1]
  B7L28_07840: ATP synthase F1 subunit delta [K02113]
  B7L28_07820: ATP synthase F1 subunit epsilon [K02114]
  B7L28_07830: ATP synthase F1 subunit gamma [K02115]
  B7L28_03620: lipopolysaccharide heptosyltransferase [K02841; EC 2.4.99.23]
  B7L28_03625: glycosyl transferase [K02843; EC 2.4.99.24]
  B7L28_05245: penicillin-binding protein [K05366; EC 2.4.99.28, 3.4.16.4]
  B7L28_06165: penicillin-binding protein 2 [K05515; EC 3.4.16.4]
  B7L28_01570: D-alanyl-D-alanine carboxypeptidase [K07258; EC 3.4.16.4]
  B7L28_07750: penicillin-binding protein [K08384]

The pathway described above: Metabolic pathways - Veillonella atypica
KEGG pathway vat01100

## Modules complete in this genome
  Lysine biosynthesis, DAP dehydrogenase pathway, aspartate => lysine (M00526)
  Lysine biosynthesis, DAP aminotransferase pathway, aspartate => lysine (M00527)
  Valine/isoleucine biosynthesis, pyruvate => valine / 2-oxobutanoate => isoleucine (M00019)
  Cysteine biosynthesis, serine => cysteine (M00021)
  Tryptophan biosynthesis, chorismate => tryptophan (M00023)
  Riboflavin biosynthesis, plants and bacteria, GTP => riboflavin/FMN/FAD (M00125)
  Histidine biosynthesis, PRPP => histidine (M00026)
  Adenine ribonucleotide biosynthesis, IMP => ADP,ATP (M00049)
  Guanine ribonucleotide biosynthesis, IMP => GDP,GTP (M00050)
  Pyrimidine ribonucleotide biosynthesis, UMP => UDP/UTP,CDP/CTP (M00052)
  Deoxyribonucleotide biosynthesis, ADP/GDP/CDP/UDP => dATP/dGTP/dCTP/dUTP (M00053)
  CMP-KDO biosynthesis, ribulose-5P => CMP-KDO (M00063)
  ADP-LDmanHep biosynthesis, sedoheptulose-7P => ADP-LDmanHep (M00064)
  C1-unit interconversion, prokaryotes (M00140)
  Glycolysis, core module involving three-carbon compounds (M00002)
  Gluconeogenesis, oxaloacetate => fructose-6P (M00003)
  PRPP biosynthesis, ribose-5P => PRPP (M00005)
  Menaquinone biosynthesis, chorismate (+ polyprenyl-PP) => menaquinol (M00116)
  Pentose phosphate pathway, non-oxidative phase, fructose-6P => ribose-5P (M00007)
  Proline biosynthesis, glutamate => proline (M00015)
  Methionine biosynthesis, aspartate => homoserine => methionine (M00017)
  Threonine biosynthesis, aspartate => homoserine => threonine (M00018)
  Coenzyme A biosynthesis, pantothenate => CoA (M00120)
  Biotin biosynthesis, pimeloyl-ACP/CoA => biotin (M00123)
  Isoleucine biosynthesis, threonine => 2-oxobutanoate => isoleucine (M00570)
  F-type ATPase, prokaryotes and chloroplasts (M00157)
  Biotin biosynthesis, BioW pathway, pimelate => pimeloyl-CoA => biotin (M00577)
  Phosphate acetyltransferase-acetate kinase pathway, acetyl-CoA => acetate (M00579)
  Leucine biosynthesis, 2-oxoisovalerate => 2-oxoisocaproate (M00432)
  Fatty acid biosynthesis, elongation (M00083)
  Pyruvate oxidation, pyruvate => acetyl-CoA (M00307)
  Phosphatidylethanolamine (PE) biosynthesis, PA => PS => PE (M00093)
  Arginine biosynthesis, ornithine => arginine (M00844)
  Pyrimidine deoxyribonucleotide biosynthesis, UDP => dTTP (M00938)
  Heme biosynthesis, bacteria, glutamyl-tRNA => coproporphyrin III => heme (M00926)
  UDP-GlcNAc biosynthesis, prokaryotes, Fru-6P => UDP-GlcNAc (M00909)
  Cobalamin biosynthesis, anaerobic, uroporphyrinogen III => sirohydrochlorin => cobyrinate a,c-diamide (M00924)
  UDP-MurNAc biosynthesis, Fru-6P => UDP-MurNAc (M00995)
  PreQ1 biosynthesis, GTP => 7-Aminomethyl-7-deazaguanine (M00988)
  UDP-GlcA/GalA biosynthesis, UDP-Glc => UDP-GlcA => UDP-GalA (M00999)
